Pyrimidine catabolism in Escherichia coli TW00353
Subsystem of AGORA2 Escherichia coli TW00353, a genome-scale metabolic model of Escherichia coli TW00353, version 2.01. It holds 12 reactions and 7 genes.

reaction | equation | compartment | EC | gene rule | PMID
CSND: Cytosine Deaminase | cytosine + Water + proton -> Ammonium + uracil | cytosol | 3.5.4.1 | BD92_RS20785 | -
PYNP2r: Pyrimidine-Nucleoside Phosphorylase (Uracil) | hydrogenphosphate + Uridine <-> alpha-D-Ribose 1-phosphate + uracil | cytosol | 2.4.2.2, 2.4.2.3 | BD92_RS03140 | -
DUTPDP: DUTP Diphosphatase | dUTP + Water -> dUMP + proton + Diphosphate | cytosol | 3.6.1.-, 3.6.1.23, 3.6.1.9 | BD92_RS04060 | -
NTD1: 5-Nucleotidase (dUMP) | dUMP + Water -> Deoxyuridine + hydrogenphosphate | cytosol | 3.1.3.5, 3.1.3.89 | BD92_RS20105 or BD92_RS08800 | -
MCSNAH1r: 5-Methylcytosine aminohydrolase | 5-Methylcytosine + Water + proton -> Ammonium + Thymine | cytosol | 3.5.4.1 | BD92_RS20785 | -
TMDPP: Thymidine Phosphorylase | hydrogenphosphate + Thymidine <-> 2-Deoxy-D-ribose 1-phosphate + Thymine | cytosol | 2.4.2.2, 2.4.2.4 | BD92_RS00650 | -
NTD2: 5-Nucleotidase (UMP) | Water + UMP -> hydrogenphosphate + Uridine | cytosol | 3.1.3.5 | BD92_RS20105 | -
NTD3: 5-Nucleotidase (dCMP) | dCMP + Water -> Deoxycytidine + hydrogenphosphate | cytosol | 3.1.3.5, 3.1.3.89 | BD92_RS20105 | -
DCYTD: Deoxycytidine Deaminase | Deoxycytidine + Water + proton -> Deoxyuridine + Ammonium | cytosol | 3.5.4.5 | BD92_RS11545 | -
NTD4: 5-Nucleotidase (CMP) | CMP + Water -> Cytidine + hydrogenphosphate | cytosol | 3.1.3.5, 3.1.3.91 | BD92_RS20105 | -
CYTD: Cytidine Deaminase | Cytidine + Water + proton -> Ammonium + Uridine | cytosol | 3.5.4.5 | BD92_RS11545 | -
NTD5: 5-Nucleotidase (dTMP) | dTMP + Water -> hydrogenphosphate + Thymidine | cytosol | 3.1.3.35, 3.1.3.5, 3.1.3.89 | BD92_RS20105 | -

Genes: BD92_RS20785, BD92_RS11545, BD92_RS04060, BD92_RS20105, BD92_RS08800, BD92_RS03140, BD92_RS00650